One subsystem of Generic genome-scale metabolic model of Homo sapiens (QuantitativeBiology/ai-hackathon-humangem), a genome-scale metabolic model of Homo sapiens: 77 reactions and 50 genes.

1. Tyrosinase, EC 1.14.18.-
   5,6-dihydroxyindole-2-carboxylate → Melanin  (cytosol)
   Genes: TYRP1
   Evidence: PMID 9434945

2. Steryl-Sulfatase, EC 3.1.6.2
   3,3-diiodo-L-thyronine-4-O-sulfate + H2O ⇌ 3,3-diiodo-L-thyronine + H+ + sulfate  (Golgi apparatus)
   Genes: STS
   Evidence: PMID 11861502, 2765556, 3988241, 7263841, 8767510

3. Steryl-Sulfatase, EC 3.1.6.2
   3,5-diiodo-L-thyronine-4-O-sulfate + H2O ⇌ 3,5-diiodo-L-thyronine + H+ + sulfate  (Golgi apparatus)
   Genes: STS
   Evidence: PMID 11861502, 2765556, 3988241, 7263841, 8767510

4. Steryl-Sulfatase, EC 3.1.6.2
   3-monoiodo-L-thyronine-4-O-sulfate + H2O ⇌ 3-monoiodo-L-thyronine + H+ + sulfate  (Golgi apparatus)
   Genes: STS
   Evidence: PMID 11861502, 2765556, 3988241, 7263841, 8767510

5. Steryl-Sulfatase, EC 3.1.6.2
   3,3-diiodo-L-thyronine-4-O-sulfate + H2O ⇌ 3,3-diiodo-L-thyronine + H+ + sulfate  (endoplasmic reticulum)
   Genes: STS
   Evidence: PMID 11861502, 2765556, 3988241, 7263841, 8767510

6. Steryl-Sulfatase, EC 3.1.6.2
   3,5-diiodo-L-thyronine-4-O-sulfate + H2O ⇌ 3,5-diiodo-L-thyronine + H+ + sulfate  (endoplasmic reticulum)
   Genes: STS
   Evidence: PMID 11861502, 2765556, 3988241, 7263841, 8767510

7. Steryl-Sulfatase, EC 3.1.6.2
   3-monoiodo-L-thyronine-4-O-sulfate + H2O ⇌ 3-monoiodo-L-thyronine + H+ + sulfate  (endoplasmic reticulum)
   Genes: STS
   Evidence: PMID 11861502, 2765556, 3988241, 7263841, 8767510

8. Glucuronosyltransferase, EC 2.4.1.17
   UDP-glucuronate + 3,5,3,5-Tetraiodothyroacetate → H+ + UDP + 3,5,3,5-Tetraiodothyroacetate-Beta-D-Glucuronoside  (cytosol)
   Genes: UGT1A1
   Evidence: PMID 3090812, 7364927, 8070342, 9633995

9. Glucuronosyltransferase, EC 2.4.1.17
   UDP-glucuronate + 3,5,3,5-Tetraiodothyroacetate → H+ + UDP + 3,5,3,5-Tetraiodothyroacetate-Beta-D-Glucuronoside  (endoplasmic reticulum)
   Genes: UGT2B10 or UGT2B28 or UGT2B4 or UGT1A6 or UGT2B7 or UGT2B15 or UGT2B17 or UGT2B11 or UGT1A5 or UGT1A9 or UGT1A1 or UGT1A10 or UGT1A3 or UGT1A7 or UGT1A4
   Evidence: PMID 3090812, 7364927, 8070342, 9633995

10. Glucuronosyltransferase, EC 2.4.1.17
   UDP-glucuronate + 3,3,5-Triiodothyroacetate → H+ + UDP + 3,3,5-Triiodothyroacetate-Beta-D-Glucuronoside  (cytosol)
   Genes: UGT1A1
   Evidence: PMID 2229315, 8070342, 9633995

11. Glucuronosyltransferase, EC 2.4.1.17
   UDP-glucuronate + 3,3,5-Triiodothyroacetate → H+ + UDP + 3,3,5-Triiodothyroacetate-Beta-D-Glucuronoside  (endoplasmic reticulum)
   Genes: UGT2B10 or UGT2B28 or UGT2B4 or UGT1A6 or UGT2B7 or UGT2B15 or UGT2B17 or UGT2B11 or UGT1A5 or UGT1A9 or UGT1A1 or UGT1A10 or UGT1A3 or UGT1A7 or UGT1A4
   Evidence: PMID 2229315, 8070342, 9633995

12. Glucuronosyltransferase, EC 2.4.1.17
   UDP-glucuronate + 3,5,3-Triiodothyroacetate → H+ + UDP + 3,5,3-Triiodothyroacetate-Beta-D-Glucuronoside  (cytosol)
   Genes: UGT1A1
   Evidence: PMID 2229315, 8070342, 9633995

13. Glucuronosyltransferase, EC 2.4.1.17
   UDP-glucuronate + 3,5,3-Triiodothyroacetate → H+ + UDP + 3,5,3-Triiodothyroacetate-Beta-D-Glucuronoside  (endoplasmic reticulum)
   Genes: UGT2B10 or UGT2B28 or UGT2B4 or UGT1A6 or UGT2B7 or UGT2B15 or UGT2B17 or UGT2B11 or UGT1A5 or UGT1A9 or UGT1A1 or UGT1A10 or UGT1A3 or UGT1A7 or UGT1A4
   Evidence: PMID 2229315, 8070342, 9633995

14. Glucuronosyltransferase, EC 2.4.1.17
   UDP-glucuronate + 3,5-Diiodothyroacetate → H+ + UDP + 3,5-Diiodothyroacetate-Beta-D-Glucuronoside  (cytosol)
   Genes: UGT1A1
   Evidence: PMID 2627761, 7410532, 8070342, 9633995

15. Glucuronosyltransferase, EC 2.4.1.17
   UDP-glucuronate + 3,5-Diiodothyroacetate → H+ + UDP + 3,5-Diiodothyroacetate-Beta-D-Glucuronoside  (endoplasmic reticulum)
   Genes: UGT2B10 or UGT2B28 or UGT2B4 or UGT1A6 or UGT2B7 or UGT2B15 or UGT2B17 or UGT2B11 or UGT1A5 or UGT1A9 or UGT1A1 or UGT1A10 or UGT1A3 or UGT1A7 or UGT1A4
   Evidence: PMID 2627761, 7410532, 8070342, 9633995

16. Glutathione Transferase, EC 2.5.1.18
   GSH + L-dopaquinone ⇌ 5-S-glutathionyl-L-dopa  (peroxisome)
   Genes: GSTK1
   Evidence: PMID 10903891

17. Glutathione Transferase, EC 2.5.1.18
   adrenochrome + GSH ⇌ 5-S-glutathionyl-adrenochrome hydroquinone  (peroxisome)
   Genes: GSTK1
   Evidence: PMID 9038184, 9164836

18. Glutathione Transferase, EC 2.5.1.18
   GSH + noradrenochrome ⇌ 5-S-glutathionyl-noradrenochrome hydroquinone  (peroxisome)
   Genes: GSTK1
   Evidence: PMID 9038184, 9164836

19. Glutathione Transferase, EC 2.5.1.18
   GSH + L-dopachrome ⇌ 5-S-glutathionyl-dopachrome hydroquinone  (peroxisome)
   Genes: GSTK1
   Evidence: PMID 10903891

20. Peroxidase, EC 1.11.1.7
   dopamine + H2O2 → dopamine-O-quinone + 2 H2O  (lysosome)
   Genes: MPO
   Evidence: PMID 9164836

21. Peroxidase, EC 1.11.1.7
   dopamine + H2O2 → dopamine-O-quinone + 2 H2O  (peroxisome)
   Evidence: PMID 9164836

22. Glutathione Transferase, EC 2.5.1.18
   dopamine-O-quinone + GSH ⇌ 5-S-glutathionyl-dopamine  (peroxisome)
   Genes: GSTK1
   Evidence: PMID 10903891, 9164836

23. Tyrosinase, EC 1.14.18.1
   hordenine + O2 → H2O + N,N-dimethyldopaminequinone  (Golgi apparatus)
   Genes: TYR
   Evidence: PMID 10620346

24. Tyrosinase, EC 1.14.18.1
   hordenine + O2 → H2O + N,N-dimethyldopaminequinone  (lysosome)
   Genes: TYR
   Evidence: PMID 10620346

25. Methionine Synthase, EC 2.1.1.13
   noradrenaline → 5 H+ + noradrenochrome  (endoplasmic reticulum)

26. L-phenylalanine carboxy-lyase (phenylethylamine-forming), EC 4.1.1.28
   H+ + phenylalanine → CO2 + phenethylamine  (cytosol)
   Genes: DDC

27. Phenethylamine:oxygen oxidoreductase (deaminating), EC 1.4.3.4, 1.4.3.21
   H2O + O2 + phenethylamine → H+ + H2O2 + NH3 + phenylacetaldehyde  (cytosol)
   Genes: AOC1 or MAOB or AOC3 or AOC2 or MAOA

28. Phenylacetaldehyde:NAD+ oxidoreductase, EC 1.2.1.5, 1.2.1.39
   H2O + NAD+ + phenylacetaldehyde → 2 H+ + NADH + phenylacetate  (cytosol)
   Genes: ALDH3B1 or ALDH3A1 or ALDH3B2
   Evidence: PMID 15230339

29. Aldehyde:NADP+ oxidoreductase, EC 1.2.1.5
   2 H+ + NADPH + phenylacetate ⇌ H2O + NADP+ + phenylacetaldehyde  (cytosol)
   Genes: ALDH3B1 or ALDH3A1 or ALDH3B2
   Evidence: PMID 17379813, 18621017

30. Formation of Tyraminium
   H+ + NADPH + O2 + phenethylamine → H2O + NADP+ + tyramine  (cytosol)
   Evidence: PMID 23683503

31. aryl sulfotransferase (PAPS), EC 2.8.2.1
   PAPS + tyramine → H+ + PAP + tyramine-O-sulfate  (cytosol)
   Genes: SULT1A1 or SULT1A2 or SULT1A4 or SULT1A3

32. Formation of Dopamine
   H+ + NADPH + O2 + tyramine → dopamine + H2O + NADP+  (cytosol)
   Evidence: PMID 23683503

33. aryl sulfotransferase (dopamine), EC 2.8.2.1
   dopamine + PAPS → dopamine-3-O-sulfate + H+ + PAP  (cytosol)
   Genes: SULT1A1 or SULT1A2 or SULT1A4 or SULT1A3

34. Dopamine 4-O-Sulfotransferase, EC 2.8.2.1
   dopamine + PAPS → H+ + PAP + Dopamine 4-O-Sulphate  (cytosol)
   Genes: SULT1A1 or SULT1A3
   Evidence: PMID 23683503

35. Dopamine 4-O-Glucuronidation, EC 2.4.1.17
   dopamine + UDP-glucuronate → H+ + UDP + Dopamine-4-O-Glucuronide  (cytosol)
   Evidence: PMID 19116261

36. Dopamine 3-O-Glucuronidation, EC 2.4.1.17
   dopamine + UDP-glucuronate → H+ + UDP + Dopamine-3-O-Glucuronide  (cytosol)
   Evidence: PMID 23683503

37. Tyrosinase: Dopamine Oxidation, EC 1.14.18.1
   2 dopamine + O2 → 2 dopamine-O-quinone + 2 H2O  (cytosol)
   Genes: TYR
   Evidence: PMID 10563835

38. Dopamine-O-Quinone Oxidase
   dopamine-O-quinone + H2O2 → H2O + 6-Hydroxydopamine-Quinone  (cytosol)
   Evidence: PMID 10563835

39. Dopamine-O-Quinone Cysteine Addition
   cysteine + dopamine-O-quinone → 5-S-Cysteinyldopamine  (cytosol)
   Evidence: PMID 14985818, 9952424

40. homogentisate hydroxylation, EC 4.1.1.-
   homogentisate + NADPH + O2 → CO2 + gentisate aldehyde + H2O + NADP+  (cytosol)

41. Gentisate aldehyde:NAD+ oxidoreductase, EC 1.2.1.29
   gentisate aldehyde + H2O + NAD+ → 2,5-dihydroxybenzoate + 2 H+ + NADH  (cytosol)
   Genes: AOX1
   Evidence: PMID 11569919, 16143537

42. aldehyde oxidase (gentisate aldehyde), EC 1.2.3.1
   gentisate aldehyde + H2O + O2 → 2,5-dihydroxybenzoate + H+ + H2O2  (cytosol)
   Genes: AOX1
   Evidence: PMID 11569919, 16143537

43. NADPH:oxygen oxidoreductase, EC 1.11.1.-, 1.6.3.1
   H+ + NADPH + O2 → H2O2 + NADP+  (cytosol)
   Genes: DUOX1 or DUOX2

44. sulfotransferase (noradrenaline), EC 2.8.2.1
   noradrenaline + PAPS → H+ + norepinephrine sulfate + PAP  (cytosol)
   Genes: SULT1A3

45. methylamine:oxygen oxidoreductase (deaminating) (copper-containing), EC 1.4.3.21, 1.4.3.22
   H2O + methylamine + O2 → formaldehyde + H+ + H2O2 + NH3  (cytosol)
   Genes: AOC1 or AOC3 or AOC2
   Evidence: PMID 11136547, 14715500, 9131641

46. S-(hydroxymethyl)glutathione formaldehyde-lyase (glutathione-forming), EC 4.4.1.22
   formaldehyde + GSH ⇌ hydroxymethylglutathione  (cytosol)

47. alcohol dehydrogenase (formaldehyde), EC 1.1.1.1
   formaldehyde + GSH + NAD+ ⇌ formylglutathione + H+ + NADH  (cytosol)
   Genes: ADHFE1 or ADH6 or ADH1A or ADH7 or ADH5 or ADH1C

48. aryl sulfotransferase (PAPS), EC 2.8.2.1
   PAPS + triiodothyronine → 3,5,3-triiodothyronine-4-sulfate + H+ + PAP  (cytosol)
   Genes: SULT1A1 or SULT1A2 or SULT1A4 or SULT1A3

49. L-tyrosine,tetrahydrobiopterin:oxygen oxidoreductase(3-hydroxylating), EC 1.14.16.2
   O2 + tetrahydrobiopterin + tyrosine → 4alpha-hydroxytetrahydrobiopterin + L-dopa  (cytosol)
   Genes: TH

50. 3,4-dihydroxy-L-phenylalanine:oxygen oxidoreductase, EC 1.14.18.1
   2 L-dopa + O2 → 2 H2O + 2 L-dopaquinone  (cytosol)
   Genes: TYR

51. 1,2-benzenediol:oxygen oxidoreductase, EC 1.14.18.1
   O2 + 2 tyrosine → 2 L-dopa  (cytosol)
   Genes: TYR

52. tyrosinase (4-coumarate), EC 1.14.18.1
   2 4-coumarate + O2 → 2 caffeate  (cytosol)

53. Acetylation of Tyrosine, EC 2.3.1.1
   acetyl-CoA + tyrosine → CoA + H+ + N-Acetyl-Tyrosine  (mitochondria)
   Evidence: PMID 7705801, 2507878, 11005799

54. Alternative Route for Formation of Succinylacetone, from Fumarylacetoacetate
   fumarylacetoacetate + H+ + NADH → NAD+ + Succinyl-Acetoacetate  (cytosol)
   Evidence: PMID 270706, 8790725, 12052898, 16448836, 7246125, 8776026

55. Alternative Route for Formation of Succinylacetone, from Succinyl-Acetoacetate
   H+ + Succinyl-Acetoacetate → CO2 + Succinylacetone  (cytosol)
   Evidence: PMID 270706, 8790725, 12052898, 16448836, 7246125, 8776026

56. Alternative Route for Formation of Succinylacetone, from Maleylacetoacetate
   4-maleylacetoacetate + H+ + NADH → NAD+ + Succinyl-Acetoacetate  (cytosol)
   Evidence: PMID 270706, 8790725, 12052898, 16448836, 7246125, 8776026

57. Formation of vanilpyruvic acid from Vanilalanine, EC 2.6.1.2
   3-O-methyldopa + AKG ⇌ glutamate + vanilpyruvic acid  (cytosol)
   Genes: GPT2 or GPT

58. Formation of Vanil-Lactate
   H+ + NADH + vanilpyruvic acid ⇌ NAD+ + Vanil-Lactate  (cytosol)

59. Acetylation of 3-Methoxy-Tyrosine
   3-O-methyldopa + acetyl-CoA → CoA + H+ + N-Acetylvanilalanine  (mitochondria)

60. 3, 4-Dihydroxyphenylethanol:NADP+ Reductase, EC 1.1.1.2
   3,4-dihydroxyphenylacetaldehyde + H+ + NADPH → NADP+ + 3,4-Dihydroxyphenylethanol  (cytosol)
   Genes: AKR1A1
   Evidence: PMID 10797558

61. Gamma-Glutamyltransferase, EC 2.3.2.2
   5-S-glutathionyl-L-dopa + H2O ⇌ glutamate + 5-S-Cysteinylglycine Dopa  (extracellular)
   Genes: GGT5
   Evidence: PMID 9195564

62. Cysteinylglycine Dipeptidase
   H2O + 5-S-Cysteinylglycine Dopa → 5-S-cysteinyldopa + glycine  (extracellular)
   Evidence: PMID 9195564

63. L-dopachrome reduction
   H+ + L-dopachrome + NADH ⇌ 2-carboxy-2,3-dihydro-5,6-dihydroxyindole + NAD+  (cytosol)
   Evidence: PMID 11744399

64. tyrosinase (2-carboxy-2,3-dihydro-5,6-dihydroxyindole), EC 1.14.18.1
   2 2-carboxy-2,3-dihydro-5,6-dihydroxyindole + O2 → 2 H2O + 2 L-dopachrome  (cytosol)
   Genes: TYR

65. L-Dopachrome Decarboxylation
   H+ + L-dopachrome → CO2 + 5,6-dihydroxyindole  (cytosol)
   Evidence: PMID 23683503

66. Tyrosinase: 5, 6-Dihydroxyindole Oxygen Oxidoreductase, EC 1.14.18.1
   2 5,6-dihydroxyindole + O2 → 2 H2O + 2 indole-5,6-quinone  (cytosol)
   Genes: TYR
   Evidence: PMID 24548101

67. 5,6-dihydroxyindole-2-carboxylate to eumelanin conversion
   5,6-dihydroxyindole-2-carboxylate + O2 + indole-5,6-quinone → H2O + eumelanin  (cytosol)

68. Phenylacetaldehyde:NAD+ oxidoreductase, EC 1.2.1.5, 1.2.1.39
   H2O + NAD+ + phenylacetaldehyde → 2 H+ + NADH + phenylacetate  (mitochondria)
   Genes: ALDH3B1 or ALDH3A1 or ALDH3B2
   Evidence: PMID 15230339

69. Aldehyde:NADP+ oxidoreductase, EC 1.2.1.5
   2 H+ + NADPH + phenylacetate ⇌ H2O + NADP+ + phenylacetaldehyde  (mitochondria)
   Genes: ALDH3B1 or ALDH3A1 or ALDH3B2
   Evidence: PMID 17379813, 18621017

70. thyroid peroxidase (iodine), EC 1.11.1.8
   iodine + tyrosine → 3-iodo-L-tyrosine + H+ + iodide  (cytosol)
   Genes: TPO

71. thyroid peroxidase (3-iodo-L-tyrosine), EC 1.11.1.8
   3-iodo-L-tyrosine + iodine → 3,5-diiodo-L-tyrosine + H+ + iodide  (cytosol)
   Genes: TPO

72. iodide:hydrogen-peroxide oxidoreductase, EC 1.11.1.8
   2 H+ + H2O2 + 2 iodide → 2 H2O + iodine  (cytosol)
   Genes: TPO

73. Leukoaminochrome Autoxidation
   leukoaminochrome + O2 → H2O2 + 2,3-Dihydro-1H-Indole-5,6-Dione  (cytosol)
   Evidence: PMID 22966478

74. Dt-Diaphorase: NADP Quinone Oxireductase, EC 1.6.5.2
   H+ + 2,3-Dihydro-1H-Indole-5,6-Dione + NADPH → leukoaminochrome + NADP+  (cytosol)
   Genes: NQO1
   Evidence: PMID 22966478

75. Dt-Diaphorase: NAD Quinone Oxireductase, EC 1.6.5.2
   H+ + 2,3-Dihydro-1H-Indole-5,6-Dione + NADH → leukoaminochrome + NAD+  (cytosol)
   Genes: NQO1
   Evidence: PMID 22966478

76. aminochrome tautomerisation to 5,6-dihydroxyindole
   2,3-Dihydro-1H-Indole-5,6-Dione → 5,6-dihydroxyindole  (cytosol)
   Evidence: PMID 17395592
   Note: Non-enzymatic rearrangement of aminochrome (dopaminochrome) to 5,6-dihydroxyindole (PMID:17395592); RHEA:70199 is catalysed only by an insect enzyme (Drosophila yellow-h).

77. 2, 3-Dihydro-1H-Indole-5, 6-Dione Glutathione Conjugation, EC 2.5.1.18
   GSH + 2,3-Dihydro-1H-Indole-5,6-Dione ⇌ 5-S-glutathionyl-aminochrome reduced  (cytosol)
   Genes: GSTM2
   Evidence: PMID 24548101

Genes: TYRP1, STS, UGT1A1, UGT2B10, UGT2B28, UGT2B4, UGT1A6, UGT2B7, UGT2B15, UGT2B17, UGT2B11, UGT1A5, UGT1A9, UGT1A10, UGT1A3, UGT1A7, UGT1A4, GSTK1, MPO, TYR, DDC, AOC1, MAOB, AOC3, AOC2, MAOA, ALDH3B1, ALDH3A1, ALDH3B2, AOX1, TPO, SULT1A1, SULT1A2, SULT1A4, SULT1A3, DUOX1, DUOX2, ADHFE1, ADH6, ADH1A, ADH7, ADH5, ADH1C, TH, GPT2, GPT, AKR1A1, GGT5, NQO1, GSTM2

Subsystem: Tyrosine metabolism